Pentose and glucuronate interconversions in Homo sapiens
Subsystem of HOP92 (SysBioChalmers/EnzymeConstrained_humanModels), a genome-scale metabolic model of Homo sapiens. It holds 12 reactions and 12 genes.

- D-xylose + H+ + NADPH <=> NADP+ + xylitol in the cytosol. HMR_4592 (EC 1.1.1.21), encoded by AKR1B1 or AKR1B10.
- NAD+ + xylitol => H+ + L-xylulose + NADH in the cytosol. HMR_4591 (EC 1.1.1.15), encoded by PECR or MECR. PMID 13373783.
- H+ + L-xylulose + NADPH => NADP+ + xylitol in the cytosol. HMR_4590 (EC 1.1.1.10), encoded by DCXR. PMID 28341, 4397414, 6821187.
- NAD+ + xylitol => D-xylulose + H+ + NADH in the cytosol. HMR_4593 (EC 1.1.1.9), encoded by SORD.
- ADP + D-xylulose-5-phosphate + H+ <=> ATP + D-xylulose in the cytosol. HMR_4595 (EC 2.7.1.17), encoded by XYLB.
- 3-dehydro-L-gulonate + H+ <=> CO2 + L-xylulose in the cytosol. HMR_8353, no gene assigned.
- H+ + L-arabinose + NADPH => L-arabitol + NADP+ in the cytosol. HMR_8341 (EC 1.1.1.21, 1.1.1.2), encoded by AKR7A2 or AKR1B1 or AKR1A1.
- glucuronate + H+ + NADPH <=> L-gulonate + NADP+ in the endoplasmic reticulum. HMR_8344, encoded by AKR1A1.
- 3-dehydro-L-gulonate + H+ + NADH <=> L-gulonate + NAD+ in the cytosol. HMR_8352, encoded by CRYL1.
- glucuronate + H+ + NADPH <=> L-gulonate + NADP+ in the cytosol. HMR_6537 (EC 1.1.1.2), encoded by AKR1A1. PMID 1748675.
- H2O + UDP-glucuronate => D-glucuronate 1-phosphate + 2 H+ + UMP in the cytosol. HMR_8727 (EC 2.4.1.117), encoded by ALG5.
- H2O + UDP-glucuronate => glucuronate + H+ + UDP in the cytosol. HMR_8729 (EC 4.1.1.35), encoded by UXS1.